AGORA2 Escherichia coli KTE204: Methionine and cysteine metabolism
Organism: Escherichia coli KTE204
30 reactions and 39 genes.

- L-homoserine + Succinyl-CoA -> CoA + O-Succinyl-L-homoserine in the cytosol. homoserine O-succinyltransferase (EC 2.3.1.46), encoded by 1181750.3.4399.peg. MetaNetX MNXR3051.
- L-cysteine + O-Succinyl-L-homoserine <-> L-cystathionine + H+ + Succinate in the cytosol. O-succinylhomoserine lyase reversible (EC 4.2.99.9), encoded by A15I_RS03465 or WP_001309892.1. MetaNetX MNXR15065.
- L-cystathionine + H2O -> L-homocysteine + Ammonium + Pyruvate in the cytosol. cystathionine b-lyase (EC 4.4.1.8), encoded by 1181750.3.3324_18.peg. MetaNetX MNXR93712.
- S-Adenosyl-L-homocysteine + H2O <-> Adenosine + L-homocysteine in the cytosol. Adenosylhomocysteinase (EC 3.3.1.1), encoded by WP_001007148.1. MetaNetX MNXR578.
- L-homocysteine + L-serine -> L-cystathionine + H2O in the cytosol. Cystathionine Beta-Synthase (EC 4.2.1.22), encoded by 1181750.3.2336_5.peg or 1181750.3.2342_5.peg. Rhea 10115; KEGG R01290; MetaNetX MNXR97019.
- 5-Methyltetrahydrofolate + L-homocysteine -> H+ + L-methionine + 5,6,7,8-Tetrahydrofolate in the cytosol. Methionine Synthase (EC 2.1.1.13), encoded by 1181750.3.4405.peg. Rhea 11175; KEGG R00946; MetaNetX MNXR101481.
- ATP + H2O + L-methionine -> S-Adenosyl-L-methionine + phosphate + Diphosphate in the cytosol. Methionine Adenosyltransferase (EC 2.5.1.6), encoded by A15I_RS10265. Rhea 21083; KEGG R00177; MetaNetX MNXR101407.
- 5 Methyltetrahydropteroyltri L glutamate + S-Adenosyl-L-homocysteine + H+ <-> S-Adenosyl-L-methionine + Tetrahydropteroyltri L glutamate in the cytosol. Methyltransferase (EC 2.1.1.-), encoded by WP_000153949.1 or A15I_RS04205. MetaNetX MNXR29256.
- S-Adenosyl-L-methionine + (S)-Coclaurine <-> S-Adenosyl-L-homocysteine + H+ + (S)-N-Methylcoclaurine in the cytosol. S-adenosyl-L-methionine:(S)-coclaurine-N-methyltransferase, encoded by WP_001286583.1 or A15I_RS16900.
- S-Adenosyl-L-homocysteine + H2O <-> Adenine + S-Ribosyl-L-homocysteine in the cytosol. S-adenosylhomocysteine nucleosidase reversible (EC 3.2.2.9), encoded by A15I_RS00235 and A15I_RS00235. MetaNetX MNXR579.
- S-Ribosyl-L-homocysteine -> 4,5-dihydroxy-2,3-pentanedione + L-homocysteine in the cytosol. S-ribosylhomocysteine cleavage enzyme (EC 4.4.1.21), encoded by WP_001130211.1 or A15I_RS11610. MetaNetX MNXR4623.
- 5 Methyltetrahydropteroyltri L glutamate + L-homocysteine -> L-methionine + Tetrahydropteroyltri L glutamate in the cytosol. 5 methyltetrahydropteroyltriglutamate homocysteine S methyltransferase (EC 2.1.1.14), encoded by 1181750.3.4176_18.peg. MetaNetX MNXR7613.
- H2O + L-methionine -> 2-Oxobutanoate + Methanethiol + Ammonium in the cytosol. methionine g lyase (EC 4.4.1.11), encoded by A15I_RS15095. MetaNetX MNXR83302.
- H2O + O-Succinyl-L-homoserine <-> 2-Oxobutanoate + H+ + Ammonium + Succinate in the cytosol. O-succinylhomoserine lyase (elimination), reversible (EC 4.2.99.9), encoded by A15I_RS03465 or WP_001309892.1. MetaNetX MNXR84197.
- L-methionine <-> 2-Aminobut-2-enoate + Methanethiol in the cytosol. L-methionine methanethiol-lyase, encoded by A15I_RS15095.
- L-Methionine Sulfoxide + Reduced thioredoxin <-> H2O + L-methionine + Oxidized thioredoxin in the cytosol. L-methionine-S-oxide reductase, reversible (EC 1.8.4.13, 1.8.4.14), encoded by A15I_RS02080. MetaNetX MNXR83306.
- O-Acetyl-L-serine + Reduced thioredoxin + thiosulfate(2-) <-> Acetate + L-cysteine + H+ + Sulfite + Oxidized thioredoxin in the cytosol. cysteine synthase (Thiosulfate) (EC 2.5.1.47), encoded by A15I_RS12905. MetaNetX MNXR82091.
- L-cysteine + H2O -> Hydrogen sulfide + Ammonium + Pyruvate in the cytosol. Cysteine Desulfhydrase (EC 4.4.1.1), encoded by A15I_RS08375. MetaNetX MNXR82085.
- O-Acetyl-L-serine + Hydrogen sulfide -> Acetate + L-cysteine + H+ in the cytosol. cysteine synthase (EC 2.5.1.47), encoded by 1181750.3.2336_5.peg or 1181750.3.2342_5.peg. MetaNetX MNXR30965.
- 2-Oxoglutarate + L-cysteine <-> L-glutamate + 3-mercaptopyruvate in the cytosol. Cysteine Transaminase (EC 2.6.1.1, 2.6.1.3), encoded by WP_000612044.1. KEGG R00896; MetaNetX MNXR96990.
- 2-keto-4-methylthiobutyrate + L-glutamate -> 2-Oxoglutarate + L-methionine in the cytosol. 2-keto-4-methylthiobutyrate transamination (EC 2.6.1.5, 2.6.1.57), encoded by A15I_RS21665. KEGG R07396; MetaNetX MNXR95923.
- 3-mercaptopyruvate + Sulfite -> Pyruvate + thiosulfate(2-) in the cytosol. 3-Mercaptopyruvate:Cyanide Sulfurtransferase (EC 2.8.1.2), encoded by A15I_RS20835 or WP_000951213.1. Rhea 21743; KEGG R03105.
- 3-Sulfolactate <-> H+ + Pyruvate + Sulfite in the cytosol. 3-sulfolactate bisulfite-lyase, encoded by WP_001237796.1 or A15I_RS16415.
- 3-Mercaptolactate + NAD+ <-> H+ + 3-mercaptopyruvate + NADH in the cytosol. 3-Mercaptolactate:NAD+ Oxidoreductase (EC 1.1.1.27), encoded by A15I_RS05365. MetaNetX MNXR69411.
- hydrogen cyanide + 3-mercaptopyruvate -> H+ + Pyruvate + thiocyanate in the cytosol. 3-Mercaptopyruvate Sulfurtransferase (EC 2.8.1.2), encoded by WP_000951213.1 or A15I_RS20835. KEGG R03106; MetaNetX MNXR101422.
- O-Acetyl-L-homoserine + L-cysteine -> Acetate + L-cystathionine + H+ in the cytosol. O-Acetyl-L-homoserine succinate-lyase (adding cysteine) (EC 2.5.1.48), encoded by 1181750.3.4334.peg. MetaNetX MNXR79604.
- 3 S-Adenosyl-L-methionine <-> 3 5-Methylthioadenosine + 4 H+ + Nicotianamine in the cytosol. S-adenosyl-L-methionine:S-adenosyl-L-methionine 3-amino-3-carboxypropyltransferase, encoded by A15I_RS12905.
- Phosphoadenosine phosphosulfate + Reduced thioredoxin -> 2 H+ + adenosine 3,5-bismonophosphate(4-) + Sulfite + Oxidized thioredoxin in the cytosol. RE3009C, encoded by (A15I_RS11245 and unknown gene) or (WP_000526517.1 or WP_000534641.1 or WP_000213028.1). MetaNetX MNXR83571.
- Acetyl-CoA + L-serine -> O-Acetyl-L-serine + CoA in the cytosol. Serine acetyltransferase (EC 2.3.1.30), encoded by 1181750.3.185_4.peg or 1181750.3.3953_1.peg. MetaNetX MNXR4808.
- L-serine -> Ammonium + Pyruvate in the cytosol. L-Serine Ammonia-Lyase Ec:4.3.1.17, encoded by WP_000622115.1 or ((A15I_RS15605 or A15I_RS07890 or A15I_RS11070) and (A15I_RS11070 or A15I_RS15605 or A15I_RS07890)). MetaNetX MNXR84190.

Genes: WP_000153949.1, A15I_RS04205, WP_001007148.1, A15I_RS00235, WP_001286583.1, A15I_RS16900, A15I_RS12905, A15I_RS08375, 1181750.3.2336_5.peg, 1181750.3.2342_5.peg, WP_000612044.1, 1181750.3.3324_18.peg, A15I_RS20835, WP_000951213.1, 1181750.3.4399.peg, A15I_RS05365, A15I_RS10265, 1181750.3.4334.peg, A15I_RS15095, 1181750.3.4405.peg, A15I_RS02080, 1181750.3.4176_18.peg, A15I_RS11245, WP_000526517.1, WP_000534641.1, WP_000213028.1, WP_001130211.1, A15I_RS11610, 1181750.3.185_4.peg, 1181750.3.3953_1.peg, A15I_RS03465, WP_001309892.1, WP_001237796.1, A15I_RS16415, A15I_RS21665, WP_000622115.1, A15I_RS15605, A15I_RS07890, A15I_RS11070